One subsystem of output_orthofinder_from_sf301 (PaulineGHG/aucomana), a genome-scale metabolic model of an organism or community that the file does not name: 3 reactions and 5 genes.

- ADP + a reduced thioredoxin -> dADP + an oxidized thioredoxin + H2O in the cytosol. ADP reductase, encoded by (c2777) or (c3228) or (c3229).
- dADP + ATP -> dATP + ADP in the cytosol. nucleoside diphosphate kinase, encoded by c3041.
- formate + ATP + H+ -> CO2 + dATP + H2O in the cytosol. anaerobic ribonucleoside-triphosphate reductase, encoded by c5337.

Genes: c2777, c3228, c3229, c3041, c5337

Subsystem: adenosine deoxyribonucleotides de novo biosynthesis II